One subsystem of AGORA2 Enterococcus faecium E6045, a genome-scale metabolic model of Enterococcus faecium E6045, version 2.01: 5 reactions and 6 genes.

1. hydroxymethylpyrimidine kinase (ATP), EC 2.7.1.49
   4-Amino-5-hydroxymethyl-2-methylpyrimidine + ATP -> 4-Amino-2-methyl-5-phosphomethylpyrimidine + ADP + proton  (cytosol)
   Genes: OMC_RS12725
   MetaNetX MNXR2985

2. phosphomethylpyrimidine kinase, EC 2.7.4.7
   4-Amino-2-methyl-5-phosphomethylpyrimidine + ATP -> 2-Methyl-4-amino-5-hydroxymethylpyrimidine diphosphate + ADP  (cytosol)
   Genes: 1138936.3.1161_18.peg
   MetaNetX MNXR69768

3. tRNA uracil 4-sulfurtransferase
   Adenylyl-[ThiS protein] + S-sulfanylcysteine-[IscS protein] + Nicotinamide adenine dinucleotide phosphate - reduced <-> AMP + HS-[IscS protein] + Nicotinamide adenine dinucleotide phosphate + Thiocarboxy-[ThiS protein]  (cytosol)
   Genes: 1138936.3.2213_15.peg

4. thiazole phosphate synthesis
   ATP + L-cysteine + 1-deoxy-D-xylulose 5-phosphate + L-tyrosine -> 4-Hydroxy-benzyl alcohol + 4-Methyl-5-(2-phosphoethyl)-thiazole + L-alanine + AMP + Carbon dioxide + Water + proton + Diphosphate  (cytosol)
   Genes: unknown genes and (OMC_RS09900 or OMC_RS17715) and unknown genes
   MetaNetX MNXR69971

5. Thiamin Pyrophosphokinase (Ec 2.7.6.2)
   ATP + Thiamin -> AMP + proton + Thiamine diphosphate  (cytosol)
   Genes: OMC_RS06795
   KEGG R00619; MetaNetX MNXR104886

Genes: OMC_RS12725, 1138936.3.1161_18.peg, 1138936.3.2213_15.peg, OMC_RS09900, OMC_RS17715, OMC_RS06795

Subsystem: Thiamine metabolism